One subsystem of AGORA2 Acinetobacter baumannii ANC 4097, a genome-scale metabolic model of Acinetobacter baumannii ANC 4097, version 2.01: 182 reactions and 24 genes (part 1 of 2).

- 14-methyl-hexa-decanoyl-ACP + CoA <=> acyl carrier protein + fa12coa,Anteiso-C17:0 CoA Anteisoheptadecanoyl-CoA in the cytosol. 14-methyl-hexa-decanoyl-ACP[acyl-carrier-protein] transferase (EC 2.3.1.180), encoded by F912_RS09665 or F912_RS13595.
- 2-methylbutanoyl-CoA(4-) + acyl carrier protein <=> 2-methylbutanoyl-ACP,2-methylbutyryl-ACP + CoA in the cytosol. 2-methylbutanoyl-CoA[acyl-carrier-protein] transferase (EC 2.3.1.180), encoded by F912_RS13595 or F912_RS09665.
- 12-methyl-tetra-decanoyl-ACP + CoA <=> acyl carrier protein + fa4coa,Anteiso-C15:0 CoA Anteisopentadecanoyl-CoA in the cytosol. 12-methyl-tetra-decanoyl-ACP[acyl-carrier-protein] transferase (EC 2.3.1.180), encoded by F912_RS09665 or F912_RS13595.
- acyl carrier protein + isobutyryl-CoA(4-) <=> 2-methylpropionyl-ACP,isobutyryl-ACP + CoA in the cytosol. 2-methylpropionyl-CoA[acyl-carrier-protein] transferase (EC 2.3.1.180), encoded by F912_RS13595 or F912_RS09665.
- 14-methyl-pentadecanoyl-ACP + CoA <=> acyl carrier protein + fa6coa,Iso-C16:0 CoA Isohexadecanoyl-CoA in the cytosol. 14-methyl-pentadecanoyl-ACP[acyl-carrier-protein] transferase (EC 2.3.1.180), encoded by F912_RS09665 or F912_RS13595.
- 15-methyl-hexa-decanoyl-ACP + CoA <=> acyl carrier protein + fa11coa, Iso-C17:0 CoA Isoheptadecanoyl-CoA in the cytosol. 15-methyl-hexa-decanoyl-ACP[acyl-carrier-protein] transferase (EC 2.3.1.180), encoded by F912_RS13595 or F912_RS09665.
- 13-methyl-tetra-decanoyl-ACP + CoA <=> acyl carrier protein + fa3coa,Iso-C15:0 CoA Isopentadecanoyl-CoA in the cytosol. 13-methyl-tetra-decanoyl-ACP[acyl-carrier-protein] transferase (EC 2.3.1.180), encoded by F912_RS13595 or F912_RS09665.
- 12-methyl-tridecanoyl-ACP + CoA <=> acyl carrier protein + fa1coa,Iso-C14:0 CoA Isotetradecanoyl-CoA in the cytosol. 12-methyl-tridecanoyl-ACP[acyl-carrier-protein] transferase (EC 2.3.1.180), encoded by F912_RS13595 or F912_RS09665.
- acyl carrier protein + Isovaleryl-CoA <=> 3-methylbutanoyl-ACP,isovaleryl-ACP + CoA in the cytosol. 3-methylbutanoyl-CoA[acyl-carrier-protein] transferase (EC 2.3.1.180), encoded by F912_RS13595 or F912_RS09665.
- CoA + Palmitoyl-ACP (n-C16:0ACP) <=> acyl carrier protein + Palmitoyl-CoA (n-C16:0CoA) in the cytosol. hexadecanoyl-ACP[acyl-carrier-protein] transferase (EC 2.3.1.180), encoded by F912_RS09665 or F912_RS13595.
- CoA + Octadecanoyl-ACP (n-C18:0ACP) <=> acyl carrier protein + Stearoyl-CoA (n-C18:0CoA) in the cytosol. stearyl-ACP[acyl-carrier-protein] transferase (EC 2.3.1.180), encoded by F912_RS09665 or F912_RS13595.
- CoA + Myristoyl-ACP (n-C14:0ACP) <=> acyl carrier protein + Tetradecanoyl-CoA (n-C14:0CoA) in the cytosol. tetradecanoyl-ACP[acyl-carrier-protein] transferase (EC 2.3.1.180), encoded by F912_RS13595 or F912_RS09665.
- 1-tetradecanoyl-sn-glycerol 3-phosphate + Tetradecanoyl-CoA (n-C14:0CoA) => CoA + 1,2-ditetradecanoyl-sn-glycerol 3-phosphate in the cytosol. myristoyl-1-acylglycerol-3-phosphate O-acyltransferase (EC 2.3.1.51), encoded by F912_RS20965 or F912_RS05065.
- CTP + H+ + 1,2-ditetradecanoyl-sn-glycerol 3-phosphate => CDP-1,2-ditetradecanoylglycerol + Diphosphate in the cytosol. CDP-diacylglycerol synthetase (n-C14:0) (EC 2.7.7.41), encoded by F912_RS16585.
- CDP-1,2-ditetradecanoylglycerol + Glycerol 3-phosphate => CMP + H+ + Phosphatidylglycerophosphate (ditetradecanoyl, n-C14:0) in the cytosol. Phosphatidylglycerol synthase (n-C14:0) (EC 2.7.8.5), encoded by F912_RS07425.
- H2O + Phosphatidylglycerophosphate (ditetradecanoyl, n-C14:0) => Phosphatidylglycerol (ditetradecanoyl, n-C14:0) + phosphate in the cytosol. phosphatidylglycerol phosphate phosphatase (n-C14:0) (EC 3.1.3.27), encoded by F912_RS24355.
- 2 Phosphatidylglycerol (ditetradecanoyl, n-C14:0) <=> cardiolipin (tetratetradecanoyl, n-C14:0) + Glycerol in the cytosol. myristoyl-cardiolipin synthase (EC 2.7.8.-), encoded by F912_RS15225 or F912_RS05060.
- 2 Phosphatidylglycerol (dihexadecanoyl, n-C16:0) <=> cardiolipin (tetrahexadecanoyl, n-C16:0) + Glycerol in the cytosol. palmitoyl-cardiolipin synthase (EC 2.7.8.-), encoded by F912_RS05060 or F912_RS15225.
- 2 Phosphatidylglycerol (dioctadecanoyl, n-C18:0) <=> cardiolipin (tetraoctadecanoyl, n-C18:0) + Glycerol in the cytosol. stearoyl-cardiolipin synthase (EC 2.7.8.-), encoded by F912_RS15225 or F912_RS05060.
- 2 Phosphatidylglycerol (12-methyl-tetradecanoyl, anteiso-C15) <=> cardiolipin (12-methyl-tetradecanoyl, anteiso-C15) + Glycerol in the cytosol. anteisopentadecanoyl-cardiolipin synthase (EC 2.7.8.-), encoded by F912_RS15225 or F912_RS05060.
- 2 Phosphatidylglycerol (14-methyl-hexadecanoyl, anteiso-C17) <=> cardiolipin (14-methyl-hexadecanoyl, anteiso-C17) + Glycerol in the cytosol. anteisoheptadecanoyl-cardiolipin synthase (EC 2.7.8.-), encoded by F912_RS15225 or F912_RS05060.
- 2 Phosphatidylglycerol (12-methyltridecanoyl, iso-C14) <=> cardiolipin (12-methyl-tridecanoyl, iso-C14) + Glycerol in the cytosol. isotetradecanoyl-cardiolipin synthase (EC 2.7.8.-), encoded by F912_RS05060 or F912_RS15225.
- 2 Phosphatidylglycerol (13-methyltetradecanoyl, iso-C15) <=> cardiolipin (13-methyl-tetradecanoyl, iso-C15) + Glycerol in the cytosol. isopentadecanoyl-cardiolipin synthase (EC 2.7.8.-), encoded by F912_RS05060 or F912_RS15225.
- 2 Phosphatidylglycerol (14-methylpentadecanoyl, iso-C16) <=> cardiolipin (14-methyl-pentadecanoyl, iso-C16) + Glycerol in the cytosol. isohexadecanoyl-cardiolipin synthase (EC 2.7.8.-), encoded by F912_RS05060 or F912_RS15225.
- 2 Phosphatidylglycerol (15-methyl-hexadecanoyl, iso-C17) <=> cardiolipin (15-methyl-hexadecanoyl, iso-C17) + Glycerol in the cytosol. isoheptadecanoyl-cardiolipin synthase (EC 2.7.8.-), encoded by F912_RS15225 or F912_RS05060.
- ATP + Glycerol => ADP + Glycerol 3-phosphate + H+ in the cytosol. Glycerol Kinase (EC 2.7.1.30), encoded by F912_RS20540.
- Dodecanoyl-ACP (n-C12:0ACP) + Glycerol 3-phosphate => 1-acyl-sn-glycerol 3-phosphate(2-) + acyl carrier protein in the cytosol. glycerol-3-phosphate acyltransferase (C12:0) (EC 2.3.1.15), encoded by F912_RS22865.
- 1-acyl-sn-glycerol 3-phosphate(2-) + Dodecanoyl-ACP (n-C12:0ACP) => acyl carrier protein + 1,2-didodecanoyl-sn-glycerol 3-phosphate in the cytosol. 1-tetradecanoyl-sn-glycerol 3-phosphate O-acyltransferase (n-C12:0) (EC 2.3.1.51), encoded by F912_RS20965 or F912_RS05065.
- CTP + H+ + 1,2-didodecanoyl-sn-glycerol 3-phosphate => CDP-1,2-didodecanoylglycerol + Diphosphate in the cytosol. CDP-diacylglycerol synthetase (n-C12:0) (EC 2.7.7.41), encoded by F912_RS16585.
- CDP-1,2-didodecanoylglycerol + Glycerol 3-phosphate => CMP + H+ + Phosphatidylglycerophosphate (didodecanoyl, n-C12:0) in the cytosol. Phosphatidylglycerol synthase (n-C12:0) (EC 2.7.8.5), encoded by F912_RS07425.
- H2O + Phosphatidylglycerophosphate (didodecanoyl, n-C12:0) => Phosphatidylglycerol (didodecanoyl, n-C12:0) + phosphate in the cytosol. phosphatidylglycerol phosphate phosphatase (n-C14:0) (EC 3.1.3.27), encoded by F912_RS24355.
- CDP-1,2-didodecanoylglycerol + L-serine => CMP + H+ + phosphatidylserine (didodecanoyl, n-C12:0) in the cytosol. Phosphatidylserine syntase (n-C12:0) (EC 2.7.8.8), encoded by F912_RS22490.
- H+ + phosphatidylserine (didodecanoyl, n-C12:0) => CO2 + phosphatidylethanolamine (didodecanoyl, n-C12:0) in the cytosol. Phosphatidylserine decarboxylase (n-C12:0) (EC 4.1.1.65), encoded by F912_RS24295.
- 1-acyl-sn-glycerol 3-phosphate(2-) + H2O => laurate + Glycerol 3-phosphate + H+ in the cytosol. Lysophospholipase L1 (2-acylglycerophosphotidate, n-C12:0) (EC 3.1.1.5), encoded by F912_RS19100 or F912_RS18530 or F912_RS16820 or F912_RS17120.
- Glycerol 3-phosphate + Myristoyl-ACP (n-C14:0ACP) => 1-tetradecanoyl-sn-glycerol 3-phosphate + acyl carrier protein in the cytosol. glycerol-3-phosphate acyltransferase (C14:0) (EC 2.3.1.15), encoded by F912_RS22865.
- 1-tetradecanoyl-sn-glycerol 3-phosphate + Myristoyl-ACP (n-C14:0ACP) => acyl carrier protein + 1,2-ditetradecanoyl-sn-glycerol 3-phosphate in the cytosol. 1-tetradecanoyl-sn-glycerol 3-phosphate O-acyltransferase (n-C14:0) (EC 2.3.1.51), encoded by F912_RS20965 or F912_RS05065.
- 1-tetradecanoyl-sn-glycerol 3-phosphate + H2O => Glycerol 3-phosphate + H+ + tetradecanoate (n-C14:0) in the cytosol. Lysophospholipase L1 (2-acylglycerophosphotidate, n-C14:0) (EC 3.1.1.5), encoded by F912_RS18530 or F912_RS19100 or F912_RS17120 or F912_RS16820.
- Glycerol 3-phosphate + cis-tetradec-7-enoyl-[acyl-carrier protein] (n-C14:1) => 1-tetradec-7-enoyl-sn-glycerol 3-phosphate + acyl carrier protein in the cytosol. glycerol-3-phosphate acyltransferase (C14:1) (EC 2.3.1.15), encoded by F912_RS22865.
- 1-tetradec-7-enoyl-sn-glycerol 3-phosphate + cis-tetradec-7-enoyl-[acyl-carrier protein] (n-C14:1) => acyl carrier protein + 1,2-ditetradec-7-enoyl-sn-glycerol 3-phosphate in the cytosol. 1-tetradec-7-enoyl-sn-glycerol 3-phosphate O-acyltransferase (n-C14:1) (EC 2.3.1.51), encoded by F912_RS20965 or F912_RS05065.
- CTP + H+ + 1,2-ditetradec-7-enoyl-sn-glycerol 3-phosphate => CDP-1,2-ditetradec-7-enoylglycerol + Diphosphate in the cytosol. CDP-diacylglycerol synthetase (n-C14:1) (EC 2.7.7.41), encoded by F912_RS16585.
- CDP-1,2-ditetradec-7-enoylglycerol + Glycerol 3-phosphate => CMP + H+ + Phosphatidylglycerophosphate (ditetradec-7-enoyl, n-C14:1) in the cytosol. Phosphatidylglycerol synthase (n-C14:1) (EC 2.7.8.5), encoded by F912_RS07425.
- H2O + Phosphatidylglycerophosphate (ditetradec-7-enoyl, n-C14:1) => Phosphatidylglycerol (ditetradec-7-enoyl, n-C14:1) + phosphate in the cytosol. phosphatidylglycerol phosphate phosphatase (n-C14:1) (EC 3.1.3.27), encoded by F912_RS24355.
- CDP-1,2-ditetradec-7-enoylglycerol + L-serine => CMP + H+ + phosphatidylserine (ditetradec-7-enoyl, n-C14:1) in the cytosol. Phosphatidylserine syntase (n-C14:1) (EC 2.7.8.8), encoded by F912_RS22490.
- H+ + phosphatidylserine (ditetradec-7-enoyl, n-C14:1) => CO2 + phosphatidylethanolamine (ditetradec-7-enoyl, n-C14:1) in the cytosol. Phosphatidylserine decarboxylase (n-C14:1) (EC 4.1.1.65), encoded by F912_RS24295.
- 1-tetradec-7-enoyl-sn-glycerol 3-phosphate + H2O => Glycerol 3-phosphate + H+ + tetradecenoate (n-C14:1) in the cytosol. Lysophospholipase L1 (2-acylglycerophosphotidate, n-C14:1) (EC 3.1.1.5), encoded by F912_RS19100 or F912_RS18530 or F912_RS16820 or F912_RS17120.
- Glycerol 3-phosphate + Palmitoyl-ACP (n-C16:0ACP) => 1-hexadecanoyl-sn-glycerol 3-phosphate + acyl carrier protein in the cytosol. glycerol-3-phosphate acyltransferase (C16:0) (EC 2.3.1.15), encoded by F912_RS22865.
- 1-hexadecanoyl-sn-glycerol 3-phosphate + Palmitoyl-CoA (n-C16:0CoA) => CoA + 1,2-dihexadecanoyl-sn-glycerol 3-phosphate in the cytosol. palmitoyl-1-acylglycerol-3-phosphate O-acyltransferase (EC 2.3.1.51), encoded by F912_RS20965 or F912_RS05065.
- CTP + H+ + 1,2-dihexadecanoyl-sn-glycerol 3-phosphate => CDP-1,2-dihexadecanoylglycerol + Diphosphate in the cytosol. CDP-diacylglycerol synthetase (n-C16:0) (EC 2.7.7.41), encoded by F912_RS16585.
- CDP-1,2-dihexadecanoylglycerol + Glycerol 3-phosphate => CMP + H+ + Phosphatidylglycerophosphate (dihexadecanoyl, n-C16:0) in the cytosol. Phosphatidylglycerol synthase (n-C16:0) (EC 2.7.8.5), encoded by F912_RS07425.
- H2O + Phosphatidylglycerophosphate (dihexadecanoyl, n-C16:0) => Phosphatidylglycerol (dihexadecanoyl, n-C16:0) + phosphate in the cytosol. phosphatidylglycerol phosphate phosphatase (n-C16:0) (EC 3.1.3.27), encoded by F912_RS24355.
- CDP-1,2-dihexadecanoylglycerol + L-serine => CMP + H+ + phosphatidylserine (dihexadecanoyl, n-C16:0) in the cytosol. Phosphatidylserine syntase (n-C16:0) (EC 2.7.8.8), encoded by F912_RS22490.
- H+ + phosphatidylserine (dihexadecanoyl, n-C16:0) => CO2 + phosphatidylethanolamine (dihexadecanoyl, n-C16:0) in the cytosol. Phosphatidylserine decarboxylase (n-C16:0) (EC 4.1.1.65), encoded by F912_RS24295.
- 1-hexadecanoyl-sn-glycerol 3-phosphate + Palmitoyl-ACP (n-C16:0ACP) => acyl carrier protein + 1,2-dihexadecanoyl-sn-glycerol 3-phosphate in the cytosol. 1-hexadecanoyl-sn-glycerol 3-phosphate O-acyltransferase (n-C16:0) (EC 2.3.1.51), encoded by F912_RS05065 or F912_RS20965.
- 1-hexadecanoyl-sn-glycerol 3-phosphate + H2O => Glycerol 3-phosphate + H+ + Hexadecanoate (n-C16:0) in the cytosol. Lysophospholipase L1 (2-acylglycerophosphotidate, n-C16:0) (EC 3.1.1.5), encoded by F912_RS17120 or F912_RS16820 or F912_RS18530 or F912_RS19100.
- Glycerol 3-phosphate + cis-hexadec-9-enoyl-[acyl-carrier protein] (n-C16:1) => 1-hexadec-9-enoyl-sn-glycerol 3-phosphate + acyl carrier protein in the cytosol. glycerol-3-phosphate acyltransferase (C16:1) (EC 2.3.1.15), encoded by F912_RS22865.
- 1-hexadec-9-enoyl-sn-glycerol 3-phosphate + cis-hexadec-9-enoyl-[acyl-carrier protein] (n-C16:1) => acyl carrier protein + 1,2-dihexadec-9-enoyl-sn-glycerol 3-phosphate in the cytosol. 1-hexadec-7-enoyl-sn-glycerol 3-phosphate O-acyltransferase (n-C16:1) (EC 2.3.1.51), encoded by F912_RS20965 or F912_RS05065.
- CTP + H+ + 1,2-dihexadec-9-enoyl-sn-glycerol 3-phosphate => CDP-1,2-dihexadec-9-enoylglycerol + Diphosphate in the cytosol. CDP-diacylglycerol synthetase (n-C16:1) (EC 2.7.7.41), encoded by F912_RS16585.
- CDP-1,2-dihexadec-9-enoylglycerol + Glycerol 3-phosphate => CMP + H+ + Phosphatidylglycerophosphate (dihexadec-9-enoyl, n-C16:1) in the cytosol. Phosphatidylglycerol synthase (n-C16:1) (EC 2.7.8.5), encoded by F912_RS07425.
- H2O + Phosphatidylglycerophosphate (dihexadec-9-enoyl, n-C16:1) => Phosphatidylglycerol (dihexadec-9-enoyl, n-C16:1) + phosphate in the cytosol. phosphatidylglycerol phosphate phosphatase (n-C16:1) (EC 3.1.3.27), encoded by F912_RS24355.
- CDP-1,2-dihexadec-9-enoylglycerol + L-serine => CMP + H+ + phosphatidylserine (dihexadec-9-enoyl, n-C16:1) in the cytosol. Phosphatidylserine syntase (n-C16:1) (EC 2.7.8.8), encoded by F912_RS22490.
- H+ + phosphatidylserine (dihexadec-9-enoyl, n-C16:1) => CO2 + phosphatidylethanolamine (dihexadec-9enoyl, n-C16:1) in the cytosol. Phosphatidylserine decarboxylase (n-C16:1) (EC 4.1.1.65), encoded by F912_RS24295.
- 1-hexadec-9-enoyl-sn-glycerol 3-phosphate + H2O => Glycerol 3-phosphate + H+ + Hexadecenoate (n-C16:1) in the cytosol. Lysophospholipase L1 (2-acylglycerophosphotidate, n-C16:1) (EC 3.1.1.5), encoded by F912_RS19100 or F912_RS18530 or F912_RS16820 or F912_RS17120.
- Glycerol 3-phosphate + Octadecanoyl-ACP (n-C18:0ACP) => 1-octadecanoyl-sn-glycerol 3-phosphate + acyl carrier protein in the cytosol. glycerol-3-phosphate acyltransferase (C18:0) (EC 2.3.1.15), encoded by F912_RS22865.
- 1-octadecanoyl-sn-glycerol 3-phosphate + Stearoyl-CoA (n-C18:0CoA) => CoA + 1,2-dioctadecanoyl-sn-glycerol 3-phosphate in the cytosol. stearoyl-1-acylglycerol-3-phosphate O-acyltransferase (EC 2.3.1.51), encoded by F912_RS05065 or F912_RS20965.
- CTP + H+ + 1,2-dioctadecanoyl-sn-glycerol 3-phosphate => CDP-1,2-dioctadecanoylglycerol + Diphosphate in the cytosol. CDP-diacylglycerol synthetase (n-C18:0) (EC 2.7.7.41), encoded by F912_RS16585.
- CDP-1,2-dioctadecanoylglycerol + Glycerol 3-phosphate => CMP + H+ + Phosphatidylglycerophosphate (dioctadecanoyl, n-C18:0) in the cytosol. Phosphatidylglycerol synthase (n-C18:0) (EC 2.7.8.5), encoded by F912_RS07425.
- H2O + Phosphatidylglycerophosphate (dioctadecanoyl, n-C18:0) => Phosphatidylglycerol (dioctadecanoyl, n-C18:0) + phosphate in the cytosol. phosphatidylglycerol phosphate phosphatase (n-C18:0) (EC 3.1.3.27), encoded by F912_RS24355.
- CDP-1,2-dioctadecanoylglycerol + L-serine => CMP + H+ + phosphatidylserine (dioctadecanoyl, n-C18:0) in the cytosol. Phosphatidylserine syntase (n-C18:0) (EC 2.7.8.8), encoded by F912_RS22490.
- H+ + phosphatidylserine (dioctadecanoyl, n-C18:0) => CO2 + phosphatidylethanolamine (dioctadecanoyl, n-C18:0) in the cytosol. Phosphatidylserine decarboxylase (n-C18:0) (EC 4.1.1.65), encoded by F912_RS24295.
- 1-octadecanoyl-sn-glycerol 3-phosphate + Octadecanoyl-ACP (n-C18:0ACP) => acyl carrier protein + 1,2-dioctadecanoyl-sn-glycerol 3-phosphate in the cytosol. 1-octadecanoyl-sn-glycerol 3-phosphate O-acyltransferase (n-C18:0) (EC 2.3.1.51), encoded by F912_RS05065 or F912_RS20965.
- 1-octadecanoyl-sn-glycerol 3-phosphate + H2O => Glycerol 3-phosphate + H+ + octadecanoate (n-C18:0) in the cytosol. Lysophospholipase L1 (2-acylglycerophosphotidate, n-C18:0) (EC 3.1.1.5), encoded by F912_RS19100 or F912_RS18530 or F912_RS16820 or F912_RS17120.
- Glycerol 3-phosphate + cis-octadec-11-enoyl-[acyl-carrier protein] (n-C18:1) => 1-octadec-11-enoyl-sn-glycerol 3-phosphate + acyl carrier protein in the cytosol. glycerol-3-phosphate acyltransferase (C18:1) (EC 2.3.1.15), encoded by F912_RS22865.
- 1-octadec-11-enoyl-sn-glycerol 3-phosphate + cis-octadec-11-enoyl-[acyl-carrier protein] (n-C18:1) => acyl carrier protein + 1,2-dioctadec-11-enoyl-sn-glycerol 3-phosphate in the cytosol. 1-octadec-7-enoyl-sn-glycerol 3-phosphate O-acyltransferase (n-C18:1) (EC 2.3.1.51), encoded by F912_RS20965 or F912_RS05065.
- CTP + H+ + 1,2-dioctadec-11-enoyl-sn-glycerol 3-phosphate => CDP-1,2-dioctadec-11-enoylglycerol + Diphosphate in the cytosol. CDP-diacylglycerol synthetase (n-C18:1) (EC 2.7.7.41), encoded by F912_RS16585.
- CDP-1,2-dioctadec-11-enoylglycerol + Glycerol 3-phosphate => CMP + H+ + Phosphatidylglycerophosphate (dioctadec-11-enoyl, n-C18:1) in the cytosol. Phosphatidylglycerol synthase (n-C18:1) (EC 2.7.8.5), encoded by F912_RS07425.
- H2O + Phosphatidylglycerophosphate (dioctadec-11-enoyl, n-C18:1) => Phosphatidylglycerol (dioctadec-11-enoyl, n-C18:1) + phosphate in the cytosol. phosphatidylglycerol phosphate phosphatase (n-C18:1) (EC 3.1.3.27), encoded by F912_RS24355.
- CDP-1,2-dioctadec-11-enoylglycerol + L-serine => CMP + H+ + phosphatidylserine (dioctadec-11-enoyl, n-C18:1) in the cytosol. Phosphatidylserine syntase (n-C18:1) (EC 2.7.8.8), encoded by F912_RS22490.
- H+ + phosphatidylserine (dioctadec-11-enoyl, n-C18:1) => CO2 + phosphatidylethanolamine (dioctadec-11-enoyl, n-C18:1) in the cytosol. Phosphatidylserine decarboxylase (n-C18:1) (EC 4.1.1.65), encoded by F912_RS24295.
- 1-octadec-11-enoyl-sn-glycerol 3-phosphate + H2O => Glycerol 3-phosphate + H+ + octadecenoate (n-C18:1) in the cytosol. Lysophospholipase L1 (2-acylglycerophosphotidate, n-C18:1) (EC 3.1.1.5), encoded by F912_RS17120 or F912_RS16820 or F912_RS18530 or F912_RS19100.
- fa4coa,Anteiso-C15:0 CoA Anteisopentadecanoyl-CoA + Glycerol 3-phosphate + H+ => 1-anteisopentadecanoyl-sn-glycerol 3-phosphate (12-methyl-tetradecanoyl, anteiso-C15) + CoA in the cytosol. anteisopentadecanoyl-glycerol-3-phosphate O-acyltransferase (EC 2.3.1.15), encoded by F912_RS22865.
- 1-anteisopentadecanoyl-sn-glycerol 3-phosphate (12-methyl-tetradecanoyl, anteiso-C15) + fa4coa,Anteiso-C15:0 CoA Anteisopentadecanoyl-CoA => CoA + H+ + 1,2-dianteisopentadecanoyl-sn-glycerol 3-phosphate (12-methyl-tetradecanoyl, anteiso-C15) in the cytosol. anteisopentadecanoyl-1-acylglycerol-3-phosphate O-acyltransferase (EC 2.3.1.51), encoded by F912_RS05065 or F912_RS20965.
- CTP + H+ + 1,2-dianteisopentadecanoyl-sn-glycerol 3-phosphate (12-methyl-tetradecanoyl, anteiso-C15) => CDP-1,2-dianteisopentadecanoylglycerol (12-methyl-tetradecanoyl, anteiso-C15) + Diphosphate in the cytosol. anteisopentadecanoyl-phosphatidate cytidylyltransferase (EC 2.7.7.41), encoded by F912_RS16585.
- CDP-1,2-dianteisopentadecanoylglycerol (12-methyl-tetradecanoyl, anteiso-C15) + Glycerol 3-phosphate => CMP + H+ + Phosphatidylglycerophosphate (12-methyl-tetradecanoyl, anteiso-C15) in the cytosol. anteisopentadecanoyl-CDPdiacylglycerolsn-glycerol-3-phosphate 3-phosphatidyltransferase (EC 2.7.8.5), encoded by F912_RS07425.
- H2O + Phosphatidylglycerophosphate (12-methyl-tetradecanoyl, anteiso-C15) => Phosphatidylglycerol (12-methyl-tetradecanoyl, anteiso-C15) + phosphate in the cytosol. anteisopentadecanoyl-Phosphatidylglycerophosphate phosphohydrolase (EC 3.1.3.27), encoded by F912_RS24355.
- CDP-1,2-dianteisopentadecanoylglycerol (12-methyl-tetradecanoyl, anteiso-C15) + L-serine => CMP + H+ + Phosphatidylserine (12-methyl-tetradecanoyl, anteiso-C15) in the cytosol. anteisopentadecanoyl-CDPdiacylglycerol-serine O-phosphatidyltransferase (EC 2.7.8.8), encoded by F912_RS22490.
- H+ + Phosphatidylserine (12-methyl-tetradecanoyl, anteiso-C15) => CO2 + Phosphatidylethanolamine (12-methyl-tetradecanoyl, anteiso-C15) in the cytosol. anteisopentadecanoyl-phosphatidylserine decarboxylase (EC 4.1.1.65), encoded by F912_RS24295.
- fa12coa,Anteiso-C17:0 CoA Anteisoheptadecanoyl-CoA + Glycerol 3-phosphate => 1-anteisoheptadecanoyl-sn-glycerol 3-phosphate (14-methyl-hexadecanoyl, anteiso-C17) + CoA in the cytosol. anteisoheptadecanoyl-glycerol-3-phosphate O-acyltransferase (EC 2.3.1.15), encoded by F912_RS22865.
- 1-anteisoheptadecanoyl-sn-glycerol 3-phosphate (14-methyl-hexadecanoyl, anteiso-C17) + fa12coa,Anteiso-C17:0 CoA Anteisoheptadecanoyl-CoA => CoA + 1,2-dianteisoheptadecanoyl-sn-glycerol 3-phosphate (14-methyl-hexadecanoyl, anteiso-C17) in the cytosol. anteisoheptadecanoyl-1-acylglycerol-3-phosphate O-acyltransferase (EC 2.3.1.51), encoded by F912_RS20965 or F912_RS05065.
- CTP + H+ + 1,2-dianteisoheptadecanoyl-sn-glycerol 3-phosphate (14-methyl-hexadecanoyl, anteiso-C17) => CDP-1,2-dianteisoheptadecanoylglycerol (14-methyl-hexadecanoyl, anteiso-C17) + Diphosphate in the cytosol. anteisoheptadecanoyl-phosphatidate cytidylyltransferase (EC 2.7.7.41), encoded by F912_RS16585.
- CDP-1,2-dianteisoheptadecanoylglycerol (14-methyl-hexadecanoyl, anteiso-C17) + Glycerol 3-phosphate => CMP + H+ + Phosphatidylglycerophosphate (14-methyl-hexadecanoyl, anteiso-C17) in the cytosol. anteisoheptadecanoyl-CDPdiacylglycerolsn-glycerol-3-phosphate 3-phosphatidyltransferase (EC 2.7.8.5), encoded by F912_RS07425.
- H2O + Phosphatidylglycerophosphate (14-methyl-hexadecanoyl, anteiso-C17) => Phosphatidylglycerol (14-methyl-hexadecanoyl, anteiso-C17) + phosphate in the cytosol. anteisoheptadecanoyl-Phosphatidylglycerophosphate phosphohydrolase (EC 3.1.3.27), encoded by F912_RS24355.
- CDP-1,2-dianteisoheptadecanoylglycerol (14-methyl-hexadecanoyl, anteiso-C17) + L-serine => CMP + H+ + Phosphatidylserine (14-methyl-hexadecanoyl, anteiso-C17) in the cytosol. anteisoheptadecanoyl-CDPdiacylglycerol-serine O-phosphatidyltransferase (EC 2.7.8.8), encoded by F912_RS22490.
- H+ + Phosphatidylserine (14-methyl-hexadecanoyl, anteiso-C17) => CO2 + Phosphatidylethanolamine (14-methyl-hexadecanoyl, anteiso-C17) in the cytosol. anteisoheptadecanoyl-phosphatidylserine decarboxylase (EC 4.1.1.65), encoded by F912_RS24295.
- Glycerol 3-phosphate + H+ + fa1coa,Iso-C14:0 CoA Isotetradecanoyl-CoA => 1-isotetradecanoyl-sn-glycerol 3-phosphate (12-methyl-tridecanoyl, iso-C14) + CoA in the cytosol. isotetradecanoyl-glycerol-3-phosphate O-acyltransferase (EC 2.3.1.15), encoded by F912_RS22865.

Subsystem: Glycerophospholipid metabolism